iHsaEC21 (MSBIDynamics/HMPV-Host-VBOF): Reactions with no subsystem (part 5 of 5)
Organism: an organism or community that the file does not name
889 reactions and 2124 genes.

725. RXN-19946 (RXN_45_19946), EC 3.4.15.1
   angiotensin I + H2O ⇌ angiotensin II + L-histidyl-L-leucine  (CCO-CYTOSOL)
   Genes: ACE or ACE2

726. 3.3.2.10-RXN (3_46_3_46_2_46_10_45_RXN)
   H2O + an epoxide ⇌ a glycol  (CCO-CYTOSOL)
   Genes: EPHX2
   KEGG R02822

727. 2.7.11.10-RXN (2_46_7_46_11_46_10_45_RXN)
   an IkappaB protein + ATP ⇌ a phosphorylated IkappaB protein + ADP  (CCO-CYTOSOL)
   Genes: CHUK or IKBKE or IKBKB

728. 3.2.1.127-RXN (3_46_2_46_1_46_127_45_RXN)
   an immunoglobulin G glycopeptide + H2O ⇌ alpha-L-fucopyranose + fragments of immunoglobuline G glycopeptide  (CCO-CYTOSOL)
   Genes: FUCA2 or FUCA1

729. RXN-20365 (RXN_45_20365), EC 2.3.1.-
   a sphingoid base + an ultra-long-chain fatty acyl-CoA ⇌ an ultra-long-chain ceramide + CoA + H+  (CCO-CYTOSOL)
   Genes: CERS3

730. MBCOA-DHLIPOAMIDE-RXN (MBCOA_45_DHLIPOAMIDE_45_RXN), EC 2.3.1.168
   an [apo BCAA dehydrogenase E2 protein] N6-dihydrolipoyl-L-lysine + 2-Methylbutanoyl-CoA ⇌ an [apo BCAA dehydrogenase E2 protein] N6-S-[2-methylbutanoyl]dihydrolipoyl-L-lysine + CoA  (CCO-CYTOSOL)
   Genes: DBT

731. ISOVALERYLCOA-DHLIPOAMIDE-RXN (ISOVALERYLCOA_45_DHLIPOAMIDE_45_RXN), EC 2.3.1.168
   an [apo BCAA dehydrogenase E2 protein] N6-dihydrolipoyl-L-lysine + Isovaleryl-CoA ⇌ a [apo BCAA dehydrogenase E2 protein] N6-S-[3-methylbutanoyl]dihydrolipoyl-L-lysine + CoA  (CCO-CYTOSOL)
   Genes: DBT

732. 2.5.1.46-RXN (2_46_5_46_1_46_46_45_RXN)
   an [eIF5A-precursor]-lysine + Spermidine ⇌ an [eIF5A-precursor]-deoxyhypusine + H+  (CCO-CYTOSOL)
   Genes: DHPS
   Rhea 33300; KEGG R05329

733. RXN-17512 (RXN_45_17512), EC 1.14.13.225
   an [F-actin]-L-methionine44 + NADPH + oxygen + H+ ⇌ an [F-actin]-L-methionine44-(R)-S-oxide + H2O + NADP+  (CCO-CYTOSOL)
   Genes: MICAL1

734. RXN-17513 (RXN_45_17513), EC 1.14.13.225
   an [F-actin]-L-methionine47 + NADPH + oxygen + H+ ⇌ an [F-actin]-L-methionine47-(R)-S-oxide + H2O + NADP+  (CCO-CYTOSOL)
   Genes: MICAL1

735. RXN-20232 (RXN_45_20232), EC 2.3.1.26
   arachidonoyl-CoA + cholesterol ⇌ cholesteryl arachidonate + CoA  (CCO-CYTOSOL)
   Genes: SOAT1 or SOAT2

736. RXN-18951 (RXN_45_18951), EC 1.4.3.13
   benzylamine + oxygen + H2O ⇌ benzaldehyde + hydrogen peroxide + Ammonium  (CCO-CYTOSOL)
   Genes: LOX or LOXL4 or LOXL2 or LOXL1 or LOXL3

737. RXN66-34 (RXN66_45_34)
   BMP receptor complex (CPLX66_45_190_CCO_45_PM_45_ANIMAL) ⇌ BMP receptor complex (CPLX66_45_195_CCO_45_PM_45_ANIMAL)  (CCO-PM-ANIMAL)

738. RXN-20735 (RXN_45_20735), EC 3.1.8.1
   cadusafos + H2O ⇌ bis(sec-butylsulfanyl)phosphinate + ethanol + H+  (CCO-CYTOSOL)
   Genes: PTER or PON2 or PON1 or PON3

739. RXN-20734 (RXN_45_20734), EC 3.1.8.1
   ethoprophos + H2O ⇌ dipropylsulfanylphosphinate + ethanol + H+  (CCO-CYTOSOL)
   Genes: PTER or PON2 or PON1 or PON3

740. alcohol dehydrogenase, forward rxn (ethanol -> acetaldehyde) (ALCD2if)
   NAD+ + ethanol → H+ + NADH + acetaldehyde  (CCO-CYTOSOL)
   Genes: ADH1C or ADH1A or (ADH1A and ADH1B) or ADH7 or ADH1B or ADH5 or ADH1C or (ADH1A and ADH1C) or ADHFE1 or ZADH2 or (ADH1B and ADH1C) or ADH4 or ZADH2 or ADH6

741. alcohol dehydrogenase (ethanol, NADP), forward reaction (ALCD2yf)
   NADP+ + ethanol → H+ + acetaldehyde + NADPH  (CCO-CYTOSOL)
   Genes: AKR1A1 or AKR1A1

742. RXN-20372 (RXN_45_20372), EC 2.3.1.-
   cerotoyl-CoA + Sphinganine ⇌ C26 dihydrosphingosine + CoA + H+  (CCO-CYTOSOL)
   Genes: CERS2 or CERS1

743. RXN-18316 (RXN_45_18316), EC 2.4.1.-
   chenodeoxycholate + UDPgalactose ⇌ beta-D-galactosyl-chenodeoxycholate + UDP  (CCO-CYTOSOL)
   Genes: UGT8

744. RXN-18317 (RXN_45_18317), EC 2.4.1.-
   cholate + UDPgalactose ⇌ beta-D-galactosyl-cholate + UDP  (CCO-CYTOSOL)
   Genes: UGT8

745. RXN-20229 (RXN_45_20229), EC 2.3.1.26
   cholesterol ⇌ cholesteryl gamma-linolenate + CoA  (CCO-CYTOSOL)
   Genes: SOAT2 or SOAT1

746. RXN-20231 (RXN_45_20231), EC 2.3.1.26
   cholesterol + Palmitoyl-CoA (n-C16:0CoA) ⇌ cholesteryl palmitate + CoA  (CCO-CYTOSOL)
   Genes: SOAT2 or SOAT1

747. RXN-11620 (RXN_45_11620), EC 3.2.1.35
   chondroitin sulfate + H2O ⇌ chondroitin sulfate disaccharide  (CCO-CYTOSOL)
   Genes: HYAL4 or SPAM1 or HYAL1

748. RXN-18268 (RXN_45_18268), EC 2.4.99.1
   a beta-D-galactoside + CMP-N-acetyl-beta-neuraminate ⇌ an N-acetyl-alpha-neuraminyl-2,6-beta-D-galactosyl-R + CMP + H+  (CCO-CYTOSOL)
   Genes: ST6GAL2 or ST6GAL1
   Rhea 52105

749. RXN-18290 (RXN_45_18290), EC 2.4.99.9
   CMP-N-acetyl-beta-neuraminate + a ganglioside GA1 ⇌ a ganglioside GM1a + CMP + H+  (CCO-CYTOSOL)
   Genes: SLC26A1 or ST3GAL5

750. RXN-18292 (RXN_45_18292), EC 2.4.99.9
   CMP-N-acetyl-beta-neuraminate + a ganglioside GA2 ⇌ a ganglioside GM2 + CMP + H+  (CCO-CYTOSOL)
   Genes: SLC26A1 or ST3GAL5

751. RXN-18284 (RXN_45_18284), EC 2.4.99.8
   CMP-N-acetyl-beta-neuraminate + a ganglioside GM2 ⇌ a ganglioside GD2 + CMP + H+  (CCO-CYTOSOL)
   Genes: ST8SIA3 or ST8SIA1

752. RXN-15270 (RXN_45_15270), EC 2.4.99.3
   CMP-N-acetyl-beta-neuraminate + a type 3 histo-blood group antigen precursor disaccharide ⇌ beta-D-galactosyl-(1->3)-[(2->6)-N-acetyl-alpha-neuraminyl]-(N-acetyl-D-galactosaminyl)-R + CMP + H+  (CCO-CYTOSOL)
   Genes: ST6GALNAC3 or ST6GALNAC6 or ST6GALNAC5 or ST6GALNAC2 or ST6GALNAC1

753. 2.4.99.3-RXN (2_46_4_46_99_46_3_45_RXN), EC 2.4.99.4
   CMP-N-acetyl-beta-neuraminate + a type 3 histo-blood group antigen precursor disaccharide ⇌ an N-acetyl-alpha-neuraminyl-(2->3)-beta-D-galactosyl-(1->3)-N-acetyl-alpha-D-galactosaminyl-R + CMP + H+  (CCO-CYTOSOL)
   Genes: ST3GAL1 or ST3GAL2 or ST3GAL3 or ST6GALNAC5 or ST6GALNAC6 or ST6GALNAC2 or ST6GALNAC3

754. 2.4.99.7-RXN (2_46_4_46_99_46_7_45_RXN)
   an N-acetyl-alpha-neuraminyl-(2->3)-beta-D-galactosyl-(1->3)-N-acetyl-alpha-D-galactosaminyl-R + CMP-N-acetyl-beta-neuraminate ⇌ an N-acetyl-alpha-neuraminyl-(2->3)-beta-D-galactosyl-(1->3)-[(alpha-N-acetylneuraminyl-(2->6)]-N-acetyl-alpha-D-galactosaminyl-R + CMP + H+  (CCO-CYTOSOL)
   Genes: ST3GAL3 or ST8SIA2 or ST6GALNAC4
   Rhea 10476; KEGG R04635

755. RXN-7940 (RXN_45_7940), EC 3.4.21.42
   complement component protein C2 + H2O ⇌ complement component protein C2a + complement component protein C2b  (CCO-CYTOSOL)
   Genes: C1R or C1RL or C1S

756. RXN-7943 (RXN_45_7943), EC 3.4.21.104
   complement component protein C2 + H2O ⇌ complement component protein C2a + complement component protein C2b  (CCO-CYTOSOL)
   Genes: PMEL or TPX2 or MASP2

757. RXN-12909 (RXN_45_12909), EC 3.4.21.45
   complement component protein C3b + H2O ⇌ complement component protein C3c + complement component protein C3d  (CCO-CYTOSOL)
   Genes: CFI

758. 3.4.21.42-RXN (3_46_4_46_21_46_42_45_RXN)
   complement component protein C4 + H2O ⇌ complement component protein C4a + complement component protein C4b  (CCO-CYTOSOL)
   Genes: C1R or C1RL or C1S

759. 3.4.21.104-RXN (3_46_4_46_21_46_104_45_RXN)
   complement component protein C4 + H2O ⇌ complement component protein C4a + complement component protein C4b  (CCO-CYTOSOL)
   Genes: PMEL or TPX2 or MASP2

760. 3.4.21.45-RXN (3_46_4_46_21_46_45_45_RXN)
   complement component protein C4b + H2O ⇌ complement component protein C4c + complement component protein C4d  (CCO-CYTOSOL)
   Genes: CFI

761. 3.4.21.46-RXN (3_46_4_46_21_46_46_45_RXN)
   H2O + complement factor B ⇌ complement factor Ba + complement factor Bb  (CCO-CYTOSOL)
   Genes: CFD

762. 3.4.21.41-RXN (3_46_4_46_21_46_41_45_RXN)
   H2O + complement subcomponent C1s ⇌ activated complement subcomponent C1s  (CCO-CYTOSOL)
   Genes: C1R

763. RXN-20732 (RXN_45_20732), EC 3.1.8.1
   coumaphos + H2O ⇌ chlorferone + diethylthiophosphate + H+  (CCO-CYTOSOL)
   Genes: PTER or PON2 or PON1 or PON3

764. RXN-20731 (RXN_45_20731), EC 3.1.8.1
   diazinon + H2O ⇌ 2-isopropyl-6-methylpyrimidin-4-ol + diethylthiophosphate + H+  (CCO-CYTOSOL)
   Genes: PTER or PON2 or PON1 or PON3

765. RXN-12059 (RXN_45_12059), EC 3.1.4.37
   cytidine 2',3'-cyclic monophosphate + H2O ⇌ cytidine 2'-monophosphate + H+  (CCO-CYTOSOL)
   Genes: CNP
   Rhea 41957

766. RXN-17495 (RXN_45_17495), EC 3.1.3.62
   D-myo-inositol (1,2,3,4,5)-pentakisphosphate + H2O ⇌ D-myo-inositol (2,3,4,5) tetrakisphosphate + Phosphate  (CCO-CYTOSOL)
   Genes: MINPP1

767. RXN-17489 (RXN_45_17489), EC 3.1.3.62
   D-myo-inositol (2,3,4,5) tetrakisphosphate + H2O ⇌ D-myo-inositol (2,4,5) trisphosphate + Phosphate  (CCO-CYTOSOL)
   Genes: MINPP1

768. RXN-17490 (RXN_45_17490), EC 3.1.3.62
   D-myo-inositol (2,4,5) trisphosphate + H2O ⇌ D-myo-inositol (2,5) bisphosphate + Phosphate  (CCO-CYTOSOL)
   Genes: MINPP1

769. RXN-17493 (RXN_45_17493), EC 3.1.3.62
   D-myo-inositol (2,5) bisphosphate + H2O ⇌ 1D-myo-inositol 2-monophosphate + Phosphate  (CCO-CYTOSOL)
   Genes: MINPP1

770. 4.1.1.84-RXN (4_46_1_46_1_46_84_45_RXN)
   D-dopachrome + H+ ⇌ CO2 + 5,6-dihydroxyindole  (CCO-CYTOSOL)
   Genes: DDT
   Rhea 18441; KEGG R07313

771. RXN-19916 (RXN_45_19916), EC 4.1.2.13
   D-sedoheptulose 1-phosphate ⇌ D-erythrose + Dihydroxyacetone phosphate  (CCO-CYTOSOL)
   Genes: ALDOA or ALDOB

772. RXN-8664 (RXN_45_8664), EC 1.13.11.52
   D-tryptophan + oxygen ⇌ N-formyl-D-kynurenine  (CCO-CYTOSOL)
   Genes: IDO2 or IDO1
   Rhea 14190; KEGG R07362

773. RXN-20227 (RXN_45_20227), EC 2.3.1.26
   cholesterol + decanoyl-CoA ⇌ cholesteryl decanoate + CoA  (CCO-CYTOSOL)
   Genes: SOAT2 or SOAT1

774. RXN-9628 (RXN_45_9628), EC 3.1.2.2
   decanoyl-CoA + H2O ⇌ decanoate + H+ + CoA  (CCO-CYTOSOL)

775. RXN-18371 (RXN_45_18371), EC 2.3.1.21
   L-carnitine + decanoyl-CoA ⇌ O-decanoyl-L-carnitine + CoA  (CCO-CYTOSOL)
   Genes: CPT1C or CPT2 or CPT1A

776. RXN-18315 (RXN_45_18315), EC 2.4.1.-
   deoxycholate + UDPgalactose ⇌ beta-D-galactosyl-deoxycholate + UDP  (CCO-CYTOSOL)
   Genes: UGT8

777. 3.2.1.76-RXN (3_46_2_46_1_46_76_45_RXN)
   dermatan sulfate + H2O ⇌ alpha-L-idopyranuronate + [dermatan] containing N-acetyl-D-galactosamine  (CCO-CYTOSOL)
   Genes: IDUA

778. RXN-11618 (RXN_45_11618), EC 3.2.1.35
   dermatan sulfate + H2O ⇌ dermatan sulfate disaccharide  (CCO-CYTOSOL)
   Genes: SPAM1 or HYAL1

779. RXN-20369 (RXN_45_20369), EC 2.3.1.-
   docosanoyl-CoA + Sphinganine ⇌ C22 dihydroceramide + CoA + H+  (CCO-CYTOSOL)
   Genes: CERS2 or CERS1

780. 2.7.11.20-RXN (2_46_7_46_11_46_20_45_RXN)
   elongation-factor 2 + ATP ⇌ phosphorylated elongation-factor 2 + ADP  (CCO-CYTOSOL)
   Genes: EEF2K

781. 2.7.11.8-RXN (2_46_7_46_11_46_8_45_RXN)
   Fas-activated serine/threonine protein + ATP ⇌ Fas-activated serine/threonine phosphoprotein + ADP  (CCO-CYTOSOL)
   Genes: FOXH1 or FASTK

782. RXN-20733 (RXN_45_20733), EC 3.1.8.1
   fenamiphos + H2O ⇌ 3-methyl-4-(methylsulfanyl)phenol + ethoxy(isopropylamino)phosphinate + H+  (CCO-CYTOSOL)
   Genes: PTER or PON2 or PON1 or PON3

783. 2.4.1.214-RXN (2_46_4_46_1_46_214_45_RXN)
   GDP-beta-L-fucose + Man3GlcNAc4-[protein] ⇌ a beta-D-GlcNAc-(1->2)-alpha-D-Man-(1->3)-[beta-D-GlcNAc-(1->2)-alpha-D-Man-(1->6)]-[beta-D-Xyl-(1->2)]-beta-D-Man-(1->4)-beta-D-GlcNAc-(1->4)-[alpha-L-Fuc-(1->3)]-beta-D-GlcNAc}-N-Asn-[protein] + H+ + GDP  (CCO-CYTOSOL)
   Genes: FUT7 or FUT4
   Rhea 24444; KEGG R06015

784. RXN-3701 (RXN_45_3701), EC 2.5.1.59
   a protein that ends with a CaaL sequence + geranylgeranyl diphosphate ⇌ a geranylgeranylated protein that ends with a CaaL sequence + Diphosphate  (CCO-CYTOSOL)
   Genes: RABGGTA or RABGGTB or FNTA or HS16914 or PGGT1B

785. RXN-14361 (RXN_45_14361), EC 2.4.1.17
   glucosyl-(heptosyl)3-Kdo2-lipid A-phosphate + UDP-D-glucuronate ⇌ glucosyl-(heptosyl)3-glucosyluronate-Kdo2-lipid A-phosphate + UDP + H+  (CCO-CYTOSOL)
   Genes: UGT1A1 or UGT1A6 or UGT1A3 or HS17724 or HS16233 or UGT1A4 or UGT1A5 or B3GAT2 or B3GAT1

786. GLYCOSYLCERAMIDASE-RXN (GLYCOSYLCERAMIDASE_45_RXN), EC 3.2.1.62
   glycosyl-N-acylsphingosine + H2O ⇌ a D-aldohexose + a sphingosine ceramide  (CCO-CYTOSOL)
   Genes: LCTL or GBA3 or LCT
   KEGG R01501

787. RXN-12058 (RXN_45_12058), EC 3.1.4.37
   guanosine 2',3'-cyclic monophosphate + H2O ⇌ guanosine 2'-monophosphate + H+  (CCO-CYTOSOL)
   Genes: CNP
   Rhea 37212

788. RXN-11553 (RXN_45_11553), EC 3.2.1.166
   heparan sulfate containing a glucuronate--N,3-O-disulfo-D-glucosamine disaccharide + H2O ⇌ short heparan sulfate fragments  (CCO-CYTOSOL)
   Genes: HPSE2 or HPSE

789. RXN-11554 (RXN_45_11554), EC 3.2.1.166
   heparan sulfate containing a glucuronate--N,6-O-disulfo-D-glucosamine disaccharide + H2O ⇌ short heparan sulfate fragments  (CCO-CYTOSOL)
   Genes: HPSE or HPSE2

790. RXN-20224 (RXN_45_20224), EC 2.3.1.26
   cholesterol + hexanoyl-CoA ⇌ cholesteryl hexanoate + CoA  (CCO-CYTOSOL)
   Genes: SOAT2 or SOAT1

791. RXN-18369 (RXN_45_18369), EC 2.3.1.137
   L-carnitine + hexanoyl-CoA ⇌ O-hexanoyl-L-carnitine + CoA  (CCO-CYTOSOL)
   Genes: CROT

792. RXN-11217 (RXN_45_11217), EC 3.5.2.2
   hydantoin + H2O ⇌ N-carbamoylglycine + H+  (CCO-CYTOSOL)
   Genes: CRMP1 or DPYSL2 or DPYSL3 or DPYSL4 or DPYSL5 or DPYS

793. RXN-20370 (RXN_45_20370), EC 2.3.1.-
   icosanoyl-CoA + Sphinganine ⇌ C20 dihydroceramide + CoA + H+  (CCO-CYTOSOL)
   Genes: CERS4 or CERS1

794. RXN-14713 (RXN_45_14713), EC 1.14.13.235
   indole + oxygen + NADH + H+ ⇌ indoxyl + H2O + NAD+  (CCO-CYTOSOL)
   Genes: CYP2E1
   Rhea 52837

795. 3.6.3.10-RXN (3_46_6_46_3_46_10_45_RXN), EC 7.2.2.19
   H2O [CCO-CYTOSOL] + ATP [CCO-CYTOSOL] + ATP [CCO-EXTRACELLULAR] + H+ [CCO-EXTRACELLULAR] + K+ [CCO-EXTRACELLULAR] ⇌ ADP [CCO-CYTOSOL] + Phosphate [CCO-CYTOSOL] + K+ [CCO-CYTOSOL] + H+ [CCO-CYTOSOL]
   Genes: (ATP4B and ATP4A) or ATP12A
   Rhea 22045

796. TRANS-RXN-2 (TRANS_45_RXN_45_2), EC 7.2.2.6
   H2O + ATP ⇌ ADP + Phosphate + H+ + K+  (CCO-CYTOSOL)
   Rhea 16778

797. SEPIAPTERIN-REDUCTASE-RXN (SEPIAPTERIN_45_REDUCTASE_45_RXN), EC 1.1.1.153
   sepiapterin + NADPH + H+ ⇌ L-erythro-7,8-dihydrobiopterin + NADP+  (CCO-CYTOSOL)
   Genes: SPR
   Rhea 18953; KEGG R02975

798. RXN-13222 (RXN_45_13222), EC 1.1.1.325
   sepiapterin + NADPH + H+ ⇌ L-threo-7,8-dihydrobiopterin + NADP+  (CCO-CYTOSOL)
   Genes: SPR
   Rhea 32622; KEGG R09989

799. CARNITINE-O-ACETYLTRANSFERASE-RXN (CARNITINE_45_O_45_ACETYLTRANSFERASE_45_RXN), EC 2.3.1.7
   L-carnitine + Acetyl-CoA ⇌ O-acetyl-L-carnitine + CoA  (CCO-MIT-LUM)
   Genes: CRAT
   Rhea 21139; KEGG R02396

800. RXN-18373 (RXN_45_18373), EC 2.3.1.21
   L-carnitine + Dodecanoyl-CoA (n-C12:0CoA) ⇌ O-lauroyl-L-carnitine + CoA  (CCO-CYTOSOL)
   Genes: CPT1C or CPT2 or CPT1A

801. L-IDITOL-2-DEHYDROGENASE-RXN (L_45_IDITOL_45_2_45_DEHYDROGENASE_45_RXN), EC 1.1.1.14
   L-iditol + NAD+ ⇌ keto-L-sorbose + NADH + H+  (CCO-CYTOSOL)
   Genes: SORD or HS16030 or HS14782
   Rhea 10163; KEGG R07145

802. RXN66-447 (RXN66_45_447)
   L-leucine ⇌  (CCO-EXTRACELLULAR)
   Genes: (SLC3A2 and SLC7A6) or (SLC3A2 and SLC7A5)

803. RXN0-6948 (RXN0_45_6948), EC 2.3.1.1
   L-methionine + Acetyl-CoA ⇌ N-acetyl-L-methionine + CoA + H+  (CCO-MIT-LUM)
   Genes: NAGS

804. RXN66-445 (RXN66_45_445)
   L-phenylalanine ⇌  (CCO-EXTRACELLULAR)
   Genes: SLC3A2 and SLC7A5

805. RXN66-446 (RXN66_45_446)
   L-tyrosine ⇌  (CCO-EXTRACELLULAR)
   Genes: SLC3A2 and SLC7A5

806. RXN-20371 (RXN_45_20371), EC 2.3.1.-
   lignoceroyl-CoA + Sphinganine ⇌ C24 dihydrosphingosine + CoA + H+  (CCO-CYTOSOL)
   Genes: CERS2 or CERS1

807. RXN-20223 (RXN_45_20223), EC 2.3.1.26
   cholesterol + linoleoyl-CoA ⇌ cholesteryl linoleate + CoA  (CCO-CYTOSOL)
   Genes: SOAT1 or SOAT2

808. RXN-14283 (RXN_45_14283), EC 3.2.1.20
   H2O + maltoheptaose ⇌ maltohexaose + D-Glucose  (CCO-EXTRACELLULAR)
   Genes: MGAM2 or HS14744 or GANAB

809. RXN-14282 (RXN_45_14282), EC 3.2.1.20
   H2O + maltohexaose ⇌ maltopentaose + D-Glucose  (CCO-EXTRACELLULAR)
   Genes: MGAM2 or HS14744 or GANAB

810. RXN-14281 (RXN_45_14281), EC 3.2.1.20
   H2O + maltopentaose ⇌ maltotetraose + D-Glucose  (CCO-EXTRACELLULAR)
   Genes: MGAM2 or HS14744 or GANAB

811. RXN66-55 (RXN66_45_55)
   a mitogen-activated protein kinase kinase ⇌ a phosphorylated mitogen-activated protein kinase kinase  (CCO-CYTOSOL)
   Genes: (RAF1 and YWHAB and MAP2K2) or (RAF1 and YWHAB and MAP2K1)

812. RXN-19393 (RXN_45_19393), EC 1.14.13.8
   methamphetamine + NADPH + oxygen ⇌ N-methyl-N-[(2S)-1-phenylpropan-2-yl]hydroxylamine + H2O + NADP+  (CCO-CYTOSOL)
   Genes: FMO5 or FMO6 or FMO2 or FMO4 or FMO1 or FMO3

813. RXN-19394 (RXN_45_19394), EC 1.14.13.8
   N-methyl-N-[(2S)-1-phenylpropan-2-yl]hydroxylamine + NADPH + oxygen + H+ ⇌ (Z)-methyl(oxido)(1-phenylpropan-2-ylidene)azanium + 2 H2O + NADP+  (CCO-CYTOSOL)
   Genes: FMO5 or FMO6 or FMO2 or FMO4 or FMO1 or FMO3

814. RXN-12497 (RXN_45_12497), EC 5.4.99.44
   mitochondrial tRNA uridine 27/28 ⇌ mitochondrial tRNA pseudouridine 27/28  (CCO-CYTOSOL)
   Genes: TRUB2

815. RXN-9647 (RXN_45_9647), EC 2.3.1.-
   myristoyl-CoA + Malonyl-CoA + H+ ⇌ CO2 + 3-oxo-palmitoyl-CoA + CoA  (CCO-CYTOSOL)
   Genes: ELOVL6

816. RXN-20368 (RXN_45_20368), EC 2.3.1.24
   myristoyl-CoA + Sphinganine ⇌ C14 dihydroceramide + CoA + H+  (CCO-CYTOSOL)
   Genes: CERS6 or CERS1

817. 2.3.1.97-RXN (2_46_3_46_1_46_97_45_RXN)
   an N-terminal glycyl-[protein] + myristoyl-CoA ⇌ an N-terminal N-myristoyl-glycyl-[protein] + CoA + H+  (CCO-CYTOSOL)
   Genes: NMT1 or NMT2
   KEGG R03992

818. RXN-9626 (RXN_45_9626), EC 3.1.2.2
   myristoyl-CoA + H2O ⇌ myristate + H+ + CoA  (CCO-CYTOSOL)

819. RXN-18370 (RXN_45_18370), EC 2.3.1.21
   L-carnitine + myristoyl-CoA ⇌ tetradecanoyl carnitine + CoA  (CCO-CYTOSOL)
   Genes: CPT1C or CPT1A or CPT1B or CPT2

820. 1.14.13.8-RXN (1_46_14_46_13_46_8_45_RXN)
   NADPH + N,N-dimethylaniline + oxygen + H+ ⇌ N,N-dimethylaniline-N-oxide + H2O + NADP+  (CCO-CYTOSOL)
   Genes: FMO3 or FMO6 or FMO4 or FMO1 or FMO2 or FMO5
   Rhea 24469; KEGG R03344

821. RXN-10745 (RXN_45_10745), EC 1.6.3.1
   oxygen + H+ + NADPH ⇌ hydrogen peroxide + NADP+  (CCO-CYTOSOL)
   Genes: CYBB or DUOX2 or DUOX1 or NOX5 or NOX4 or NOX3 or NOX1
   Rhea 11267, 11263; KEGG R07172

822. RXN-10464 (RXN_45_10464), EC 1.5.3.16
   norspermine + oxygen + H2O ⇌ 3-aminopropanal + hydrogen peroxide + norspermidine  (CCO-CYTOSOL)
   Genes: SMOX
   Rhea 25816

823. RXN-20221 (RXN_45_20221), EC 2.3.1.26
   cholesterol + oleoyl-CoA ⇌ cholesteryl oleate + CoA  (CCO-CYTOSOL)
   Genes: SOAT1 or SOAT2

824. RXN-10967 (RXN_45_10967), EC 3.6.1.60
   P1,P6-bis(5'-adenosyl) hexaphosphate + H2O ⇌ adenosine pentaphosphate + AMP + 2 H+  (CCO-CYTOSOL)
   Genes: NUDT4 or NUDT11 or NUDT10 or NUDT3
   Rhea 32047; KEGG R09881

825. RXN-14169 (RXN_45_14169), EC 1.2.1.42
   NADPH + Palmitoyl-CoA (n-C16:0CoA) + H+ ⇌ palmitaldehyde + CoA + NADP+  (CCO-CYTOSOL)
   Genes: FAR1 or FAR2
   Rhea 27273

826. RXN-19194 (RXN_45_19194), EC 6.2.1.2
   pentanoate + CoA + ATP ⇌ pentanoyl-CoA + AMP + Diphosphate  (CCO-CYTOSOL)
   Genes: ACSL3 or ACSL6 or ACSL5 or ACSL4 or FACL6 or ACSBG1 or ACSBG2 or SLC27A2 or ACSL1 or ACSM1 or ACSM3 or ACSM2B or ACSM6 or ACSM2A or ACSM5 or ACSM4

827. RXN-20220 (RXN_45_20220), EC 2.3.1.26
   cholesterol + pentanoyl-CoA ⇌ cholesteryl pentanoate + CoA  (CCO-CYTOSOL)
   Genes: SOAT2 or SOAT1

828. PHYTANATE--COA-LIGASE-RXN (PHYTANATE_45__45_COA_45_LIGASE_45_RXN), EC 6.2.1.24
   phytanate + CoA + ATP ⇌ phytanoyl-CoA + Diphosphate + AMP  (CCO-CYTOSOL)
   Genes: ACSL3 or ACSL6 or ACSL5 or ACSL4 or FACL6 or ACSBG1 or ACSBG2 or SLC27A2 or ACSL1 or ACSM1 or ACSM3 or ACSM2B or ACSM6 or ACSM2A or ACSM5 or ACSM4
   Rhea 21380; KEGG R03631

829. 3.4.22.36-RXN (3_46_4_46_22_46_36_45_RXN)
   H2O + pro-interleukin-1beta ⇌ mature pro-interleukin-1beta  (CCO-CYTOSOL)
   Genes: CASP1

830. RXN-14727 (RXN_45_14727), EC 3.5.1.4
   propionamide + H2O ⇌ propanoate + Ammonium  (CCO-CYTOSOL)
   Genes: SGSH

831. RXN-20645 (RXN_45_20645), EC 2.5.1.141
   geranylgeranyl diphosphate + protoheme + H2O ⇌ ferroheme oP2 + Diphosphate  (CCO-CYTOSOL)
   Genes: COX10

832. PYRAZIN-RXN (PYRAZIN_45_RXN), EC 3.5.1.4
   pyrazinamide + H2O ⇌ pyrazine-2-carboxylate + Ammonium  (CCO-CYTOSOL)
   Genes: SGSH
   Rhea 35064

833. NADPH-DEHYDROGENASE-FLAVIN-RXN (NADPH_45_DEHYDROGENASE_45_FLAVIN_45_RXN), EC 1.5.1.30
   NADPH + 2 H+ + Riboflavin ⇌ reduced riboflavin + NADP+  (CCO-CYTOSOL)
   Genes: BLVRB
   Rhea 19379; KEGG R05707

834. RXN0-6524 (RXN0_45_6524), EC 3.1.13.1
   RNase II poly-A substrate mRNA + H2O ⇌ RNase II substrate with no poly-A tail  (CCO-CYTOSOL)
   Genes: RNASE7 or RNASE6 or RNASE8 or RNASEH1

835. RXN-18510 (RXN_45_18510), EC 2.7.1.26
   roseoflavin + ATP ⇌ roseoflavin 5'-phosphate + ADP + H+  (CCO-CYTOSOL)
   Genes: RFK

836. RXN-18511 (RXN_45_18511), EC 2.7.7.2
   roseoflavin 5'-phosphate + ATP + H+ ⇌ roseoflavin adenine dinucleotide + Diphosphate  (CCO-CYTOSOL)
   Genes: FLAD1

837. RXN-12252 (RXN_45_12252), EC 3.1.1.1
   salicyl-6-hydroxy-2-cyclohexene-on-oyl + H2O ⇌ 6-hydroxy-2-cyclohexen-one-carboxylate + salicyl alcohol + H+  (CCO-CYTOSOL)
   Genes: CES3 or CES7 or CES8 or CES2 or CES1

838. RXN-1823 (RXN_45_1823), EC 3.2.1.1
   starch + H2O ⇌ a large-branched glucan  (CCO-CYTOSOL)
   Genes: AMY1A or AMY2A or AMY2B

839. RXN-20366 (RXN_45_20366), EC 2.3.1.-
   stearoyl-CoA + Sphinganine ⇌ C18 dihydroceramide + CoA + H+  (CCO-CYTOSOL)
   Genes: CERS4 or CERS1

840. RXN-20392 (RXN_45_20392), EC 2.3.1.299
   stearoyl-CoA + a sphingoid base ⇌ an N-(stearoyl)-sphingoid base + CoA + H+  (CCO-CYTOSOL)
   Genes: CERS1 or CERS4

841. RXN-20218 (RXN_45_20218), EC 2.3.1.26
   cholesterol + stearoyl-CoA ⇌ cholesteryl stearate + CoA  (CCO-CYTOSOL)
   Genes: SOAT1 or SOAT2

842. RXN-18372 (RXN_45_18372), EC 2.3.1.21
   L-carnitine + stearoyl-CoA ⇌ O-stearoyl-L-carnitine + CoA  (CCO-CYTOSOL)
   Genes: CPT1C or CPT1A or CPT1B or CPT2

843. RXN-20355 (RXN_45_20355), EC 3.1.2.-
   triacontanoyl-CoA + H2O ⇌ triacontanoate + CoA + H+  (CCO-CYTOSOL)
   Genes: OLAH or ACOT9 or ACOT7 or ACOT6

844. 3.4.21.105-RXN (3_46_4_46_21_46_105_45_RXN)
   type-1 transmembrane proteins + H2O ⇌ cleaved type-1 transmembrane proteins  (CCO-CYTOSOL)
   Genes: PARL or RHBDL2 or RHBDL3 or RHBDL1

845. RXN0-5244-yeast (RXN0_45_5244_45_yeast)
   2 e- + ubiquinone-6 + 2 H+ ⇌ ubiquinol-6  (CCO-CYTOSOL)
   Genes: ND6 or ND4 or ND3 or ND1 or HS15997 or HS15241 or NDUFS7 or DHODH or PRODH or MT-ND6 or MT-ND5 or MT-ND4L or MT-ND4 or MT-ND3 or MT-ND2 or MT-ND1 or LDHD or GPD2

846. RXN-18272 (RXN_45_18272), EC 2.4.1.80
   UDP-alpha-D-glucose + a ceramide ⇌ a glucosylceramide + UDP + H+  (CCO-CYTOSOL)
   Genes: UGCG

847. 2.4.1.244-RXN (2_46_4_46_1_46_244_45_RXN)
   an N-acetyl-beta-D-glucosaminyl-R + UDP-N-acetyl-alpha-D-galactosamine ⇌ N-acetyl-beta-D-galactosaminyl-(1->4)-N-acetyl-beta-D-glucosaminyl-[glycoprotein] + H+ + UDP  (CCO-CYTOSOL)
   Genes: B4GALNT4 or B4GALNT3
   Rhea 20493

848. RXN-12060 (RXN_45_12060), EC 3.1.4.37
   uridine 2'3'-cyclic monophosphate + H2O ⇌ uridine 2'-monophosphate + H+  (CCO-CYTOSOL)
   Genes: CNP
   Rhea 37240

849. RNA-POLYMERASE-SUBUNIT-KINASE-RXN (RNA_45_POLYMERASE_45_SUBUNIT_45_KINASE_45_RXN), EC 2.7.11.23
   [a DNA-directed RNA-polymerase] + ATP ⇌ phospho-[DNA-directed RNA-polymerase] + ADP  (CCO-CYTOSOL)
   Genes: CDC2 or CDK9 or CDK7 or CDK8
   KEGG R04358

850. 3,4-Dihydroxyphenylacetaldehyde:NAD+ oxidoreductase (34DHPLACOX)
   NAD+ + 3,4-dihydroxyphenylacetaldehyde + H2O → 3,4-Dihydroxyphenylacetate + 2 H+ + NADH  (CCO-CYTOSOL)
   Genes: ALDH3B1 or ALDH3A1 or ALDH1A3 or ALDH3B2

851. 3,4-Dihydroxyphenylacetaldehyde:NADP+ oxidoreductase (34DHPLACOX(NADP))
   NADP+ + 3,4-dihydroxyphenylacetaldehyde + H2O ⇌ 3,4-Dihydroxyphenylacetate + 2 H+ + NADPH  (CCO-CYTOSOL)
   Genes: ALDH3B1 or ALDH3B2 or ALDH3A1

852. 3,4-Dihydroxymandelaldehyde:NADP+ oxidoreductase (34DHXMANDACOX(NADP))
   NADP+ + 3,4-dihydroxyphenylglycolaldehyde + H2O ⇌ 3,4-Dihydroxymandelate + 2 H+ + NADPH  (CCO-CYTOSOL)
   Genes: ALDH3B2 or ALDH3B1

853. 3-Methoxy-4-hydroxyphenylglycolaldehyde:NADP+ oxidoreductase (3MOX4HOXPGALDOX(NADP))
   3-Methoxy-4-hydroxyphenylglycolaldehyde + NADP+ + H2O ⇌ 3-Methoxy-4-hydroxymandelate + 2 H+ + NADPH  (CCO-CYTOSOL)
   Genes: ALDH3B2 or ALDH3B1 or ALDH1A3 or ALDH3A1

854. 4-Hydroxyphenylacetaldehyde:NADP+ oxidoreductase (4HOXPACDOX(NADP))
   NADP+ + (4-hydroxyphenyl)acetaldehyde + H2O ⇌ 4-Hydroxyphenylacetate + 2 H+ + NADPH  (CCO-CYTOSOL)
   Genes: ALDH3A1 or ALDH1A3 or ALDH3B2 or ALDH3B1

855. acetyl-CoA C-acetyltransferase, mitochondrial (ACACT1rm)
   2 Acetyl-CoA ⇌ Acetoacetyl-CoA + CoA  (CCO-MIT-LUM)
   Genes: (HADHB and HADHA) or ACAT1

856. adenylosuccinate lyase (ADSL1)
   N6-(1,2-Dicarboxyethyl)-AMP → Fumarate + AMP  (CCO-CYTOSOL)
   Genes: ADSL or ADSL

857. adenylosuccinate lyase (ADSL2)
   (S)-2-[5-Amino-1-(5-phospho-D-ribosyl)imidazole-4-carboxamido]succinate → 5-Amino-1-(5-Phospho-D-ribosyl)imidazole-4-carboxamide + Fumarate  (CCO-CYTOSOL)
   Genes: ADSL or ADSL

858. alcohol dehydrogenase (L-1,2-propanediol) (ALCD21_L)
   NAD+ + (S)-propane-1,2-diol → L-Lactaldehyde + H+ + NADH  (CCO-CYTOSOL)

859. aldehyde dehydrogenase (phenylacetaldehyde, NAD) (ALDD19x)
   NAD+ + H2O + phenylacetaldehyde → 2 H+ + NADH + a phenyl acetate  (CCO-CYTOSOL)
   Genes: ALDH3B2 or ALDH3B1 or ALDH1A3 or ALDH3A1

860. aldehyde dehydrogenase (phenylacetaldehyde, NADP) (ALDD19x(P))
   NADP+ + H2O + phenylacetaldehyde → 2 H+ + NADPH + a phenyl acetate  (CCO-CYTOSOL)
   Genes: ALDH3B1 or ALDH3B2 or ALDH3A1 or ALDH1A3

861. cytidylate kinase (dCMP) (CYTK5)
   CTP + dCMP ⇌ CDP + dCDP  (CCO-CYTOSOL)
   Genes: CMPK1

862. cytidylate kinase (CMP,CTP) (CYTK6)
   CMP + CTP ⇌ 2 CDP  (CCO-CYTOSOL)
   Genes: CMPK1

863. arachidonic acid activation (FACOAL204i)
   arachidonic acid + ATP + CoA → AMP + C20:4-CoA + Diphosphate  (CCO-CYTOSOL)
   Genes: ACSL4 or 22305_AT2 or ACSL3 or 22305_AT1 or ACSL1 or ACSL3 or ACSL4

864. fatty-acid--CoA ligase (octanoate) (FACOAL80i)
   octanoate (n-C8:0) + ATP + CoA → Octanoyl-CoA (n-C8:0CoA) + AMP + Diphosphate  (CCO-CYTOSOL)
   Genes: ACSL3 or ACSL3

865. CARNITINE-O-OCTANOYLTRANSFERASE-RXN (CARNITINE_45_O_45_OCTANOYLTRANSFERASE_45_RXN), EC 2.3.1.137
   L-carnitine + Octanoyl-CoA (n-C8:0CoA) ⇌ O-octanoyl-L-carnitine + CoA  (CCO-CYTOSOL)
   Genes: CROT
   Rhea 17177; KEGG R03779

866. Isocitrate dehydrogenase (NADP+) (ICDHyrm)
   Isocitrate + NADP+ ⇌ 2-Oxoglutarate + CO2 + NADPH  (CCO-MIT-LUM)
   Genes: IDH2

867. glutamate dehydrogenase (NAD) (mitochondrial) (GLUDxm)
   L-Glutamate + NAD+ + H2O ⇌ 2-Oxoglutarate + H+ + NADH + Ammonium  (CCO-MIT-LUM)
   Genes: GLUD1 or GLUD2

868. valine transaminase, mitochondiral (VALTAm)
   L-Valine + 2-Oxoglutarate ⇌ 3-Methyl-2-oxobutanoate + L-Glutamate  (CCO-MIT-LUM)
   Genes: BCAT2

869. nicotinate-nucleotide adenylyltransferase (NNAT)
   ATP + H+ + Nicotinate D-ribonucleotide → Deamino-NAD+ + Diphosphate  (CCO-CYTOSOL)
   Genes: ENPP3 or ENPP2 or ENPP1

870. Propane-1,2-diol:NAD+ 1-oxidoreductase (PPDOx)
   H+ + D-Lactaldehyde + NADH → (R)-Propane-1,2-diol + NAD+  (CCO-CYTOSOL)
   Genes: AKR7A2

871. UDP-N-acetyl-D-glucosamine 2-epimerase (Hydrolysis) (UAG2EMAi)
   UDP-N-acetyl-D-glucosamine + H2O → H+ + UDP + N-acetyl-D-mannosamine  (CCO-CYTOSOL)
   Genes: GNE

872. RXN-11627 (RXN_45_11627), EC 2.4.1.212
   beta-D-glucuronosyl-[hyaluronan] + UDP-N-acetyl-D-glucosamine ⇌ N-acetyl-alpha-D-glucosaminyl-[hyaluronan] + UDP  (CCO-CYTOSOL)
   Genes: HAS3 or HAS1 or HAS2

873. 2.4.1.212-RXN (2_46_4_46_1_46_212_45_RXN)
   N-acetyl-alpha-D-glucosaminyl-[hyaluronan] + UDP-D-glucuronate ⇌ beta-D-glucuronosyl-[hyaluronan] + UDP  (CCO-CYTOSOL)
   Genes: HAS2 or HAS1 or HAS3
   KEGG R05327

874. RXN-13685 (RXN_45_13685), EC 1.18.1.6
   NADPH + 2 an oxidized adrenodoxin ⇌ 2 a reduced adrenodoxin + NADP+ + H+  (CCO-CYTOSOL)
   Genes: FDXR
   KEGG R10159

875. RXN-13690 (RXN_45_13690), EC 1.14.15.15
   3 oxygen + 6 a reduced adrenodoxin + 5beta-cholestane-3alpha,7alpha,12alpha-triol + 5 H+ ⇌ (25R)-3alpha,7alpha,12alpha-trihydroxy-5beta-cholestan-26-oate + 6 an oxidized adrenodoxin + 4 H2O  (CCO-CYTOSOL)
   Genes: CYP27A1
   Rhea 34634; KEGG R11142

876. RXN-13713 (RXN_45_13713), EC 1.14.15.15
   5beta-cholestane-3alpha,7alpha-diol + 3 oxygen + 6 a reduced adrenodoxin + 5 H+ ⇌ (25R)-3alpha,7alpha-dihydroxy-5-beta-cholestanate + 6 an oxidized adrenodoxin + 4 H2O  (CCO-CYTOSOL)
   Genes: CYP27A1

877. RXN66-645 (RXN66_45_645), EC 2.3.1.85, 2.3.1.86
   NADPH + a 3-oxoacyl-[acp domain within a fatty acid synthase] + H+ ⇌ a (3R)-3-hydroxyacyl-[acp domain within a fatty acid synthase] + NADP+  (CCO-CYTOSOL)
   Genes: FASN

878. RXN66-646 (RXN66_45_646), EC 2.3.1.85, 2.3.1.86
   a (3R)-3-hydroxyacyl-[acp domain within a fatty acid synthase] ⇌ a trans-2,3-dehydroacyl-[acp domain within a fatty acid synthase] + H2O  (CCO-CYTOSOL)
   Genes: FASN

879. RXN66-647 (RXN66_45_647), EC 2.3.1.85, 2.3.1.86
   NADPH + a trans-2,3-dehydroacyl-[acp domain within a fatty acid synthase] + H+ ⇌ an acyl-[acp domain within a fatty acid synthase] + NADP+  (CCO-CYTOSOL)
   Genes: FASN

880. RXN66-648 (RXN66_45_648), EC 2.3.1.85, 2.3.1.86
   an acyl-[acp domain within a fatty acid synthase] + Malonyl-CoA + H+ ⇌ CO2 + a 3-oxoacyl-[acp domain within a fatty acid synthase] + CoA  (CCO-CYTOSOL)
   Genes: FASN

881. 3.1.3.16-RXN (3_46_1_46_3_46_16_45_RXN)
   a [protein] (L-serine/L-threonine) phosphate + H2O ⇌ a [protein] Ser/Thr + Phosphate  (CCO-CYTOSOL)
   Genes: PPP3R1 or CDC25A or CDC25C or CDC25B or PPP1R7 or PPP1R3C or CHP or PPP4R2 or PPP3R2 or DUPD1 or DUSP28 or PTEN or DUSP19 or PTPMT1 or EPM2A or PPP1R2P1 or CDC14C or PPP1R2P9 or PPTC7 or DULLARD or CTDSP2 or PPM1E or SSH3 or UBLCP1 or PPM1M or PPM1L or SSU72 or DUSP23 or PPM1J or CTDSP1 or SSH2 or DUSP22 or PPM1H or SSH1 or PHLPP1 or CDC14B or CDC14A or CTDP1 or PHLPP2 or HS13895 or LOC151242 or PPP1R3B or PPP1R10 or PPP2R3B or PPM2C or PPP4R1L or ILKAP or HS16589 or DUSP9 or DUSP21 or PPEF1 or PPP1CC or DUSP18 or PPM1F or PPP1R3D or DUSP15 or PPP5C or HS11226 or PPM1D or DUSP3 or DUSP14 or PPP4C or PPM1A or CDKN3 or DUSP6 or DUSP16 or PPP1CA or DUSP8 or DUSP5 or DUSP13 or PPP3CB or HS16774 or HS17246 or HS17336 or PPP6C or DUSP26 or PPP2CB or DUSP4 or PPP3CC or DUSP1 or (PPP2R1A and PPP2CA) or PPP3CA or PPM1K or HS17191 or PPEF2 or DUSP7 or DUSP2 or PPM1B or PPM1G or DUSP10 or DUSP12
   Rhea 20630

882. PROTEIN-KINASE-RXN (PROTEIN_45_KINASE_45_RXN), EC 2.7.11.1, 2.7.11.12, 2.7.11.13, 2.7.11.17, 2.7.11.21, 2.7.11.22
   a [protein] Ser/Thr + ATP ⇌ a [protein] (L-serine/L-threonine) phosphate + ADP + H+  (CCO-CYTOSOL)
   Genes: PACSIN2 or CDC5L or PRKX or CABLES2 or CSNK2A3 or WEE1 or CABLES1 or PIM3 or CAMKK1 or CAMK1G or CAMK2A or CAMK1 or CAMK2D or CAMK2G or CAMK4 or CAMK2B or CAMKK2 or CAMK2N1 or CAMK2N2 or CAMK1D or PNCK or PLK5P or CDK6 or CDKN2C or CDKN2D or CDK7 or CDKN2B or CDKN2A or HS14227 or CDK5 or HS15274 or HS16431 or HS16669 or CDK5R1 or CDK4 or CDK2 or RAGE or MAK or PCTK3 or PFTK2 or CDC2L6 or CCRK or CRKRS or PFTK1 or PCTK2 or CDC2L5 or CDKL3 or CDKL1 or PCTK1 or ICK or CDKL4 or PRKCA or PRKACG or PRKACB or PRKACA or HS00181 or PKN2 or PRKD2 or CDK3 or CDK8 or CDK9 or PRKG2 or PLK2 or PKN3 or PLK1 or CDC2 or CDK5R2 or SBK1 or SGK110 or TNNI3K or SBK2 or PDPK2 or NEK5 or PIK3R4 or YSK4 or TP53RK or DCLK3 or RIPK4 or CDC42BPB or STK40 or RPS6KL1 or WNK3 or BCR or TBK1 or STK39 or FRAP1 or DAPK1 or LRRK2 or AATK or PAK2 or ERN1 or TSSK6 or GSG2 or NIM1 or RPS6KA3 or RPS6KB2 or ATR or OXSR1 or EIF2AK3 or PRKCDBP or ANKK1 or SIK2 or YWHAG or HINT1 or STK32A or MAP4K2 or ULK4 or DAPK3 or YWHAB or ILK or PACSIN3 or STK32C or MELK or WNK2 or LMTK2 or SNRK or NUAK2 or NEK10 or HIPK1 or MAPKAPK2 or TSSK3 or PRKAA2 or RPS6KA4 or NEK8 or QSK or BRSK1 or HIPK4 or PINK1 or BRAF or BUB1B or TTN or MARCKS or OBSCN or LRRK1 or STK32B or LATS2 or TAOK2 or PAK1 or CASK or TTBK1 or MYLK4 or CDC42BPA or LMTK3 or SIK1 or TSSK4 or BMP2K or PAK6 or RIPK1 or RPS6KC1 or SRPK2 or TAOK3 or MST4 or ERN2 or ROCK2 or DCLK1 or PRKAA1 or RAF1 or LATS1 or RIPK3 or TTBK2 or EIF2AK4 or PKMYT1 or WNK4 or RIOK1 or PACSIN1 or NRK or MASTL or TRPM6 or SGK1 or RPS6KA1 or AAK1 or MAPKAPK3 or HIPK3 or RPS6KB1 or MAST1 or AKT2 or VRK3 or DMPK or MAP4K1 or RIPK2 or SGK3 or RIOK3 or SGK2 or RPS6KA5 or VRK1 or PATZ1 or PRKY or MAST3 or CDC7 or SRPK1 or MYO3A or TRPM7 or MAPKAPK5 or EIF2AK1 or MAST2 or ULK2 or ARAF or PAK3 or MARK3 or NUAK1 or SPEG or RPS6KA6 or MYO3B or RPS6KA2 or MAP4K4 or MAST4 or ROCK1 or SLK or HIPK2 or WNK1 or RIOK2 or EIF2AK2 or TRIO or DAPK2 or VRK2 or MAP4K5 or MAP4K3 or ULK1 or BUB1 or CHEK1 or TLK2 or PKN1 or STK11 or SGK494 or PASK or HS15313 or NEK9 or NEK7 or NEK11 or KALRN or ULK3 or TAOK1 or HS16225 or HS17224 or PSKH2 or HS15554 or TSSK1B or DCLK2 or STK38L or STK36 or STK33 or BRSK2 or STK23 or TSSK2 or STK22A or PLK4 or STK17B or STK17A or HS14663 or HS14664 or HS17296 or HS17489 or MINK1 or MARK1 or MARK2 or MARK4 or MKNK2 or MKNK1 or HS13638 or HS15631 or CDC42BPG or HS16194 or HS16410 or LIMK2 or IRAK4 or IRAK3 or IRAK1 or ILK-2 or HUNK or TNIK or CKS1B or CDK10 or GAK or HS17214 or HS16411 or CIT or CSNK1G3 or CSNK1G2 or CSNK1G1 or CSNK1E or CSNK1D or CSNK1A1 or CSNK1A1L or PDIK1L or CHEK2 or PAK7 or PAK4 or PRKCG or PRKCB or PRKD1 or PRKCH or PRKCQ or NEK6 or STK38 or PRKCD or PRKCI or PRKD3 or PRKCE or TLK1 or AKT3 or PIM2 or CDKL5 or HS17691 or HS13801 or AURKA or STK4 or STK35 or CSNK2A1 or AURKC or MAP3K10 or AURKB or PSKH1 or CSNK2A2 or HS14898 or PDPK1 or HS16892 or AKT1 or HS17279 or STK24 or NEK3 or HS17444 or MAP3K12 or AMHR2 or ACVR1B or ACVRL1 or ATM or PRKG1 or STK3 or MOS or PRKDC or LIMK1 or STK31 or PIM1 or STK19 or PRPF4B or STK10 or NEK1 or BMPR1B or CDKL2 or NEK4 or STK25 or STK16 or CLK1 or ACVR2A or NEK2 or UHMK1 or PLK3 or PRKCZ
   Rhea 17990

883. 2.7.10.1-RXN (2_46_7_46_10_46_1_45_RXN), EC 2.7.10.2, 2.7.12.1
   a [protein]-L-tyrosine + ATP ⇌ a [protein]-L-tyrosine phosphate + ADP + H+  (CCO-CYTOSOL)
   Genes: CDK11B or CSF1R or DSTYK or CDK11A or LPAL2 or CLEC14A or COLEC11 or CCNE1 or BAZ1B or TNK2 or SGK269 or TNK1 or SGK223 or FGR or STYK1 or MATK or BTK or FYN or TXK or ABL1 or PTK6 or HCK or BMX or CSK or TYK2 or FRK or ITK or ZAP70 or ABL2 or LYN or FER or SYK or WEE1 or YES1 or FES or LCK or SRC or WEE2 or HS16984 or PTK7 or TWF1 or CDK7 or AURKB or ROR1 or EPHA2 or EPHA8 or EPHA10 or TIE1 or JAK1 or INSRR or NTRK1 or DDR2 or ALK or MERTK or ERBB4 or EPHB1 or EPHB3 or MST1R or EPHA3 or EPHA6 or RYK or EPHB1 or FGFR3 or TEC or PDGFRA or KIT or KDR or PDGFRB or FGFR4 or FLT4 or EPHA7 or ROS1 or EGFR or EPHB4 or MET or HS00181 or EPHA1 or BLK or PTK2B or FGFR1 or PTK2 or JAK2 or TEK or NTRK2 or ROR2 or RET or FGFR2 or ERBB3 or FLT3 or FLT1 or LTK or TYRO3 or NTRK3 or IGF1R or ERBB2 or INSR or JAK3 or AXL or SRMS or HS13482 or DDR1 or LOC51086 or PTK9L or MUSK or HS10790 or EPHA5 or EPHB2 or EPHA4
   Rhea 10597; KEGG R02584

884. PROTEIN-TYROSINE-PHOSPHATASE-RXN (PROTEIN_45_TYROSINE_45_PHOSPHATASE_45_RXN), EC 3.1.3.48
   a [protein]-L-tyrosine phosphate + H2O ⇌ a [protein]-L-tyrosine + Phosphate  (CCO-CYTOSOL)
   Genes: PTPDC1 or PTP4A2 or DUPD1 or DUSP28 or PTEN or PTPMT1 or CDC14C or PTPN11 or SSH3 or DUSP23 or EYA3 or SSH2 or DNAJC6 or DUSP22 or EYA4 or MTMR4 or EYA1 or MTMR3 or SSH1 or CDC14B or CDC14A or EYA2 or TPTE2 or DUSP19 or PTPRT or PTPRS or PPFIA3 or PTPN23 or PTP4A1 or PTPRQ or PTPRN2 or HS16127 or HS17393 or EPM2A or PTP4A3 or DUSP9 or MTM1 or DUSP21 or DUSP18 or HS17371 or TPTE or PTPN1 or HS12299 or DUSP15 or CDC25B or PTPRA or PTPRH or PTPN2 or PTPRM or HS15682 or PTPRM or DUSP3 or DUSP14 or PTPN9 or PTPN21 or CDKN3 or HS13610 or PTPN11 or DUSP6 or PTPRR or PTPRB or PTPRO or DUSP16 or PTPN6 or PTPRJ or PTPN5 or DUSP8 or PTPRE or DUSP5 or DUSP13 or HS16635 or HS16774 or HS17246 or HS17336 or DKFZP566K0524 or PTPN3 or PTPRD or HS17623 or DUSP26 or DUSP4 or PTPRZ1 or PTPN12 or PTPRK or DUSP1 or CDC25C or PTPN13 or PTPRG or DUSP7 or CDC25A or PTPN18 or PTPN4 or DUSP2 or ACP1 or DUSP10 or PTPN14 or HS16316 or HS16317 or PTPN7 or PTPRC or DUSP12 or PTPN22 or PTPRF or PTPRU
   Rhea 10685; KEGG R02585

885. 2.7.11.2-RXN (2_46_7_46_11_46_2_45_RXN)
   a [pyruvate dehydrogenase E1 alpha subunit]-L-serine + ATP ⇌ a [pyruvate dehydrogenase E1 alpha subunit]-L-serine phosphate + ADP + H+  (CCO-CYTOSOL)
   Genes: FLT3 or CDK7 or AURKB or PDK1 or PDK3 or PDK2 or PDK4 or DYRK4 or TESK2 or DYRK1B or TESK1 or TTK or CLK4 or DYRK2 or DSTYK or DYRK3 or DYRK1A or CLK2 or CLK3 or CDK11A or COLEC11 or PRKACB or CDK11B
   KEGG R03449

886. 3.1.3.43-RXN (3_46_1_46_3_46_43_45_RXN)
   a [pyruvate dehydrogenase E1 alpha subunit]-L-serine phosphate + H2O ⇌ a [pyruvate dehydrogenase E1 alpha subunit]-L-serine + Phosphate  (CCO-CYTOSOL)
   Genes: PDP2 or (PDPR and PDP1) or KIAA1348
   KEGG R03450

887. RXN-13607 (RXN_45_13607), EC 2.4.1.17
   mycophenolate + UDP-D-glucuronate ⇌ mycophenolic acid O-acyl-glucuronide + UDP  (CCO-CYTOSOL)
   Genes: UGT1A1 or UGT1A6 or UGT1A3 or HS17724 or HS16233 or UGT1A4 or UGT1A5 or B3GAT2 or B3GAT1 or UGT2B11

888. RXN-13605 (RXN_45_13605), EC 3.1.1.93
   mycophenolic acid O-acyl-glucuronide + H2O ⇌ mycophenolate + D-glucopyranuronate + H+  (CCO-CYTOSOL)
   Genes: ABHD10
   Rhea 34180

889. RXN-13608 (RXN_45_13608), EC 2.4.1.17
   mycophenolate + UDP-D-glucuronate ⇌ mycophenolic acid phenolic glucuronide + UDP + H+  (CCO-CYTOSOL)
   Genes: UGT1A1 or UGT1A6 or UGT1A3 or HS17724 or HS16233 or UGT1A4 or UGT1A5 or B3GAT2 or B3GAT1 or UGT2B11